A KEGG organism pathway
Organism: Bacillus sp. B25(2016b) (Prokaryotes > Bacteria > Bacilli > Bacillus)
Derived from the reference map by orthology, which does not show that the pathway is active here.
Only part of this genome's gene assignments is listed here.

## Reactions
D-Ribose 5-phosphate + D-Glyceraldehyde 3-phosphate + L-Glutamine => Pyridoxal phosphate. D-Ribose 5-phosphate + D-Glyceraldehyde 3-phosphate + L-Glutamine <=> Pyridoxal phosphate + L-Glutamate + 3 H2O + Orthophosphate (R10089, EC 4.3.3.6). Catalysed by pyridoxal 5'-phosphate synthase pdxT subunit: BAQ53_00030.

This pathway is Vitamin B6 metabolism - Bacillus sp. B25(2016b).
KEGG pathway babz00750
Class: Metabolism > Metabolism of cofactors and vitamins
